Transport, intercellular in Abiotrophia defectiva ATCC 49176
Subsystem of pairedModel_Abiotrophia_defectiva_ATCC_49176_Acidaminococcus_fermentans_DSM_20731 (dwelkie/iJB785-Matlab-2016-PNAS), a genome-scale metabolic model of Abiotrophia defectiva ATCC 49176. It holds 230 reactions.

1. Abiotrophia_defectiva_ATCC_49176_IEX_adocbl[u]tr
   Abiotrophia_defectiva_ATCC_49176_adocbl [extracellular space] ⇌ adocbl [compartment u]

2. Acidaminococcus_fermentans_DSM_20731_IEX_adocbl[u]tr
   Acidaminococcus_fermentans_DSM_20731_adocbl [extracellular space] ⇌ adocbl [compartment u]

3. Abiotrophia_defectiva_ATCC_49176_IEX_alaasp[u]tr
   Abiotrophia_defectiva_ATCC_49176_alaasp [extracellular space] ⇌ alaasp [compartment u]

4. Abiotrophia_defectiva_ATCC_49176_IEX_alagln[u]tr
   Abiotrophia_defectiva_ATCC_49176_alagln [extracellular space] ⇌ alagln [compartment u]

5. Abiotrophia_defectiva_ATCC_49176_IEX_alaglu[u]tr
   Abiotrophia_defectiva_ATCC_49176_alaglu [extracellular space] ⇌ alaglu [compartment u]

6. Abiotrophia_defectiva_ATCC_49176_IEX_alagly[u]tr
   Abiotrophia_defectiva_ATCC_49176_alagly [extracellular space] ⇌ alagly [compartment u]

7. Abiotrophia_defectiva_ATCC_49176_IEX_alahis[u]tr
   Abiotrophia_defectiva_ATCC_49176_alahis [extracellular space] ⇌ alahis [compartment u]

8. Abiotrophia_defectiva_ATCC_49176_IEX_alaleu[u]tr
   Abiotrophia_defectiva_ATCC_49176_alaleu [extracellular space] ⇌ alaleu [compartment u]

9. Abiotrophia_defectiva_ATCC_49176_IEX_alathr[u]tr
   Abiotrophia_defectiva_ATCC_49176_alathr [extracellular space] ⇌ alathr [compartment u]

10. Abiotrophia_defectiva_ATCC_49176_IEX_arab_L[u]tr
   Abiotrophia_defectiva_ATCC_49176_arab_L [extracellular space] ⇌ arab_L [compartment u]

11. Abiotrophia_defectiva_ATCC_49176_IEX_h[u]tr
   Abiotrophia_defectiva_ATCC_49176_h [extracellular space] ⇌ H+ [compartment u]

12. Abiotrophia_defectiva_ATCC_49176_IEX_arsenb[u]tr
   Abiotrophia_defectiva_ATCC_49176_arsenb [extracellular space] ⇌ arsenb [compartment u]

13. Acidaminococcus_fermentans_DSM_20731_IEX_arsenb[u]tr
   Acidaminococcus_fermentans_DSM_20731_arsenb [extracellular space] ⇌ arsenb [compartment u]

14. Abiotrophia_defectiva_ATCC_49176_IEX_aso3[u]tr
   Abiotrophia_defectiva_ATCC_49176_aso3 [extracellular space] ⇌ aso3 [compartment u]

15. Abiotrophia_defectiva_ATCC_49176_IEX_aso4[u]tr
   Abiotrophia_defectiva_ATCC_49176_aso4 [extracellular space] ⇌ aso4 [compartment u]

16. Abiotrophia_defectiva_ATCC_49176_IEX_btn[u]tr
   Abiotrophia_defectiva_ATCC_49176_btn [extracellular space] ⇌ btn [compartment u]

17. Acidaminococcus_fermentans_DSM_20731_IEX_btn[u]tr
   Acidaminococcus_fermentans_DSM_20731_btn [extracellular space] ⇌ btn [compartment u]

18. Abiotrophia_defectiva_ATCC_49176_IEX_ca2[u]tr
   Abiotrophia_defectiva_ATCC_49176_ca2 [extracellular space] ⇌ ca2 [compartment u]

19. Acidaminococcus_fermentans_DSM_20731_IEX_ca2[u]tr
   Acidaminococcus_fermentans_DSM_20731_ca2 [extracellular space] ⇌ ca2 [compartment u]

20. Abiotrophia_defectiva_ATCC_49176_IEX_cbl1[u]tr
   Abiotrophia_defectiva_ATCC_49176_cbl1 [extracellular space] ⇌ cbl1 [compartment u]

21. Acidaminococcus_fermentans_DSM_20731_IEX_cbl1[u]tr
   Acidaminococcus_fermentans_DSM_20731_cbl1 [extracellular space] ⇌ cbl1 [compartment u]

22. Abiotrophia_defectiva_ATCC_49176_IEX_cbl2[u]tr
   Abiotrophia_defectiva_ATCC_49176_cbl2 [extracellular space] ⇌ cbl2 [compartment u]

23. Acidaminococcus_fermentans_DSM_20731_IEX_cbl2[u]tr
   Acidaminococcus_fermentans_DSM_20731_cbl2 [extracellular space] ⇌ cbl2 [compartment u]

24. Abiotrophia_defectiva_ATCC_49176_IEX_cd2[u]tr
   Abiotrophia_defectiva_ATCC_49176_cd2 [extracellular space] ⇌ cd2 [compartment u]

25. Acidaminococcus_fermentans_DSM_20731_IEX_cd2[u]tr
   Acidaminococcus_fermentans_DSM_20731_cd2 [extracellular space] ⇌ cd2 [compartment u]

26. Abiotrophia_defectiva_ATCC_49176_IEX_cgly[u]tr
   Abiotrophia_defectiva_ATCC_49176_cgly [extracellular space] ⇌ cgly [compartment u]

27. Acidaminococcus_fermentans_DSM_20731_IEX_cgly[u]tr
   Acidaminococcus_fermentans_DSM_20731_cgly [extracellular space] ⇌ cgly [compartment u]

28. Abiotrophia_defectiva_ATCC_49176_IEX_co2[u]tr
   Abiotrophia_defectiva_ATCC_49176_co2 [extracellular space] ⇌ CO2 [compartment u]

29. Abiotrophia_defectiva_ATCC_49176_IEX_cobalt2[u]tr
   Abiotrophia_defectiva_ATCC_49176_cobalt2 [extracellular space] ⇌ Co2+ [compartment u]

30. Acidaminococcus_fermentans_DSM_20731_IEX_cobalt2[u]tr
   Acidaminococcus_fermentans_DSM_20731_cobalt2 [extracellular space] ⇌ Co2+ [compartment u]

31. Abiotrophia_defectiva_ATCC_49176_IEX_cu2[u]tr
   Abiotrophia_defectiva_ATCC_49176_cu2 [extracellular space] ⇌ cu2 [compartment u]

32. Acidaminococcus_fermentans_DSM_20731_IEX_cu2[u]tr
   Acidaminococcus_fermentans_DSM_20731_cu2 [extracellular space] ⇌ cu2 [compartment u]

33. Abiotrophia_defectiva_ATCC_49176_IEX_drib[u]tr
   Abiotrophia_defectiva_ATCC_49176_drib [extracellular space] ⇌ drib [compartment u]

34. Abiotrophia_defectiva_ATCC_49176_IEX_4abut[u]tr
   Abiotrophia_defectiva_ATCC_49176_4abut [extracellular space] ⇌ 4abut [compartment u]

35. Abiotrophia_defectiva_ATCC_49176_IEX_arg_L[u]tr
   Abiotrophia_defectiva_ATCC_49176_arg_L [extracellular space] ⇌ arg_L [compartment u]

36. Acidaminococcus_fermentans_DSM_20731_IEX_arg_L[u]tr
   Acidaminococcus_fermentans_DSM_20731_arg_L [extracellular space] ⇌ arg_L [compartment u]

37. Abiotrophia_defectiva_ATCC_49176_IEX_biomass[c]tr
   Abiotrophia_defectiva_ATCC_49176_biomass ⇌ biomass  (cytosol)

38. Acidaminococcus_fermentans_DSM_20731_IEX_biomass[c]tr
   Acidaminococcus_fermentans_DSM_20731_biomass ⇌ biomass  (cytosol)

39. Abiotrophia_defectiva_ATCC_49176_IEX_cit[u]tr
   Abiotrophia_defectiva_ATCC_49176_cit [extracellular space] ⇌ cit [compartment u]

40. Acidaminococcus_fermentans_DSM_20731_IEX_cit[u]tr
   Acidaminococcus_fermentans_DSM_20731_cit [extracellular space] ⇌ cit [compartment u]

41. Abiotrophia_defectiva_ATCC_49176_IEX_cl[u]tr
   Abiotrophia_defectiva_ATCC_49176_cl [extracellular space] ⇌ cl [compartment u]

42. Acidaminococcus_fermentans_DSM_20731_IEX_cl[u]tr
   Acidaminococcus_fermentans_DSM_20731_cl [extracellular space] ⇌ cl [compartment u]

43. Abiotrophia_defectiva_ATCC_49176_IEX_fe2[u]tr
   Abiotrophia_defectiva_ATCC_49176_fe2 [extracellular space] ⇌ fe2 [compartment u]

44. Acidaminococcus_fermentans_DSM_20731_IEX_fe2[u]tr
   Acidaminococcus_fermentans_DSM_20731_fe2 [extracellular space] ⇌ fe2 [compartment u]

45. Abiotrophia_defectiva_ATCC_49176_IEX_fe3[u]tr
   Abiotrophia_defectiva_ATCC_49176_fe3 [extracellular space] ⇌ fe3 [compartment u]

46. Acidaminococcus_fermentans_DSM_20731_IEX_fe3[u]tr
   Acidaminococcus_fermentans_DSM_20731_fe3 [extracellular space] ⇌ fe3 [compartment u]

47. Abiotrophia_defectiva_ATCC_49176_IEX_fol[u]tr
   Abiotrophia_defectiva_ATCC_49176_fol [extracellular space] ⇌ fol [compartment u]

48. Abiotrophia_defectiva_ATCC_49176_IEX_for[u]tr
   Abiotrophia_defectiva_ATCC_49176_for [extracellular space] ⇌ for [compartment u]

49. Acidaminococcus_fermentans_DSM_20731_IEX_for[u]tr
   Acidaminococcus_fermentans_DSM_20731_for [extracellular space] ⇌ for [compartment u]

50. Abiotrophia_defectiva_ATCC_49176_IEX_gal[u]tr
   Abiotrophia_defectiva_ATCC_49176_gal [extracellular space] ⇌ gal [compartment u]

51. Abiotrophia_defectiva_ATCC_49176_IEX_glc_D[u]tr
   Abiotrophia_defectiva_ATCC_49176_glc_D [extracellular space] ⇌ glc_D [compartment u]

52. Acidaminococcus_fermentans_DSM_20731_IEX_glc_D[u]tr
   Acidaminococcus_fermentans_DSM_20731_glc_D [extracellular space] ⇌ glc_D [compartment u]

53. Abiotrophia_defectiva_ATCC_49176_IEX_glu_L[u]tr
   Abiotrophia_defectiva_ATCC_49176_glu_L [extracellular space] ⇌ glu_L [compartment u]

54. Acidaminococcus_fermentans_DSM_20731_IEX_glu_L[u]tr
   Acidaminococcus_fermentans_DSM_20731_glu_L [extracellular space] ⇌ glu_L [compartment u]

55. Abiotrophia_defectiva_ATCC_49176_IEX_gly[u]tr
   Abiotrophia_defectiva_ATCC_49176_gly [extracellular space] ⇌ gly [compartment u]

56. Abiotrophia_defectiva_ATCC_49176_IEX_glyasn[u]tr
   Abiotrophia_defectiva_ATCC_49176_glyasn [extracellular space] ⇌ glyasn [compartment u]

57. Abiotrophia_defectiva_ATCC_49176_IEX_glyasp[u]tr
   Abiotrophia_defectiva_ATCC_49176_glyasp [extracellular space] ⇌ glyasp [compartment u]

58. Abiotrophia_defectiva_ATCC_49176_IEX_glyb[u]tr
   Abiotrophia_defectiva_ATCC_49176_glyb [extracellular space] ⇌ glyb [compartment u]

59. Acidaminococcus_fermentans_DSM_20731_IEX_glyb[u]tr
   Acidaminococcus_fermentans_DSM_20731_glyb [extracellular space] ⇌ glyb [compartment u]

60. Abiotrophia_defectiva_ATCC_49176_IEX_glyc3p[u]tr
   Abiotrophia_defectiva_ATCC_49176_glyc3p [extracellular space] ⇌ glyc3p [compartment u]

61. Abiotrophia_defectiva_ATCC_49176_IEX_glycys[u]tr
   Abiotrophia_defectiva_ATCC_49176_glycys [extracellular space] ⇌ glycys [compartment u]

62. Abiotrophia_defectiva_ATCC_49176_IEX_glygln[u]tr
   Abiotrophia_defectiva_ATCC_49176_glygln [extracellular space] ⇌ glygln [compartment u]

63. Abiotrophia_defectiva_ATCC_49176_IEX_glyglu[u]tr
   Abiotrophia_defectiva_ATCC_49176_glyglu [extracellular space] ⇌ glyglu [compartment u]

64. Abiotrophia_defectiva_ATCC_49176_IEX_glyleu[u]tr
   Abiotrophia_defectiva_ATCC_49176_glyleu [extracellular space] ⇌ glyleu [compartment u]

65. Abiotrophia_defectiva_ATCC_49176_IEX_glymet[u]tr
   Abiotrophia_defectiva_ATCC_49176_glymet [extracellular space] ⇌ glymet [compartment u]

66. Abiotrophia_defectiva_ATCC_49176_IEX_glyphe[u]tr
   Abiotrophia_defectiva_ATCC_49176_glyphe [extracellular space] ⇌ glyphe [compartment u]

67. Abiotrophia_defectiva_ATCC_49176_IEX_glypro[u]tr
   Abiotrophia_defectiva_ATCC_49176_glypro [extracellular space] ⇌ glypro [compartment u]

68. Abiotrophia_defectiva_ATCC_49176_IEX_glytyr[u]tr
   Abiotrophia_defectiva_ATCC_49176_glytyr [extracellular space] ⇌ glytyr [compartment u]

69. Abiotrophia_defectiva_ATCC_49176_IEX_h2o[u]tr
   Abiotrophia_defectiva_ATCC_49176_h2o [extracellular space] ⇌ H2O [compartment u]

70. Abiotrophia_defectiva_ATCC_49176_IEX_hg2[u]tr
   Abiotrophia_defectiva_ATCC_49176_hg2 [extracellular space] ⇌ hg2 [compartment u]

71. Acidaminococcus_fermentans_DSM_20731_IEX_hg2[u]tr
   Acidaminococcus_fermentans_DSM_20731_hg2 [extracellular space] ⇌ hg2 [compartment u]

72. Abiotrophia_defectiva_ATCC_49176_IEX_hxan[u]tr
   Abiotrophia_defectiva_ATCC_49176_hxan [extracellular space] ⇌ hxan [compartment u]

73. Acidaminococcus_fermentans_DSM_20731_IEX_hxan[u]tr
   Acidaminococcus_fermentans_DSM_20731_hxan [extracellular space] ⇌ hxan [compartment u]

74. Abiotrophia_defectiva_ATCC_49176_IEX_ile_L[u]tr
   Abiotrophia_defectiva_ATCC_49176_ile_L [extracellular space] ⇌ ile_L [compartment u]

75. Acidaminococcus_fermentans_DSM_20731_IEX_ile_L[u]tr
   Acidaminococcus_fermentans_DSM_20731_ile_L [extracellular space] ⇌ ile_L [compartment u]

76. Abiotrophia_defectiva_ATCC_49176_IEX_k[u]tr
   Abiotrophia_defectiva_ATCC_49176_k [extracellular space] ⇌ k [compartment u]

77. Acidaminococcus_fermentans_DSM_20731_IEX_k[u]tr
   Acidaminococcus_fermentans_DSM_20731_k [extracellular space] ⇌ k [compartment u]

78. Abiotrophia_defectiva_ATCC_49176_IEX_lac_L[u]tr
   Abiotrophia_defectiva_ATCC_49176_lac_L [extracellular space] ⇌ lac_L [compartment u]

79. Abiotrophia_defectiva_ATCC_49176_IEX_lcts[u]tr
   Abiotrophia_defectiva_ATCC_49176_lcts [extracellular space] ⇌ lcts [compartment u]

80. Abiotrophia_defectiva_ATCC_49176_IEX_leu_L[u]tr
   Abiotrophia_defectiva_ATCC_49176_leu_L [extracellular space] ⇌ leu_L [compartment u]

81. Acidaminococcus_fermentans_DSM_20731_IEX_leu_L[u]tr
   Acidaminococcus_fermentans_DSM_20731_leu_L [extracellular space] ⇌ leu_L [compartment u]

82. Abiotrophia_defectiva_ATCC_49176_IEX_malt[u]tr
   Abiotrophia_defectiva_ATCC_49176_malt [extracellular space] ⇌ malt [compartment u]

83. Acidaminococcus_fermentans_DSM_20731_IEX_malt[u]tr
   Acidaminococcus_fermentans_DSM_20731_malt [extracellular space] ⇌ malt [compartment u]

84. Abiotrophia_defectiva_ATCC_49176_IEX_malthx[u]tr
   Abiotrophia_defectiva_ATCC_49176_malthx [extracellular space] ⇌ malthx [compartment u]

85. Abiotrophia_defectiva_ATCC_49176_IEX_malttr[u]tr
   Abiotrophia_defectiva_ATCC_49176_malttr [extracellular space] ⇌ malttr [compartment u]

86. Abiotrophia_defectiva_ATCC_49176_IEX_met_D[u]tr
   Abiotrophia_defectiva_ATCC_49176_met_D [extracellular space] ⇌ met_D [compartment u]

87. Acidaminococcus_fermentans_DSM_20731_IEX_met_D[u]tr
   Acidaminococcus_fermentans_DSM_20731_met_D [extracellular space] ⇌ met_D [compartment u]

88. Abiotrophia_defectiva_ATCC_49176_IEX_met_L[u]tr
   Abiotrophia_defectiva_ATCC_49176_met_L [extracellular space] ⇌ met_L [compartment u]

89. Acidaminococcus_fermentans_DSM_20731_IEX_met_L[u]tr
   Acidaminococcus_fermentans_DSM_20731_met_L [extracellular space] ⇌ met_L [compartment u]

90. Abiotrophia_defectiva_ATCC_49176_IEX_metala[u]tr
   Abiotrophia_defectiva_ATCC_49176_metala [extracellular space] ⇌ metala [compartment u]

91. Abiotrophia_defectiva_ATCC_49176_IEX_metsox_R_L[u]tr
   Abiotrophia_defectiva_ATCC_49176_metsox_R_L [extracellular space] ⇌ metsox_R_L [compartment u]

92. Acidaminococcus_fermentans_DSM_20731_IEX_metsox_R_L[u]tr
   Acidaminococcus_fermentans_DSM_20731_metsox_R_L [extracellular space] ⇌ metsox_R_L [compartment u]

93. Abiotrophia_defectiva_ATCC_49176_IEX_metsox_S_L[u]tr
   Abiotrophia_defectiva_ATCC_49176_metsox_S_L [extracellular space] ⇌ metsox_S_L [compartment u]

94. Acidaminococcus_fermentans_DSM_20731_IEX_metsox_S_L[u]tr
   Acidaminococcus_fermentans_DSM_20731_metsox_S_L [extracellular space] ⇌ metsox_S_L [compartment u]

95. Abiotrophia_defectiva_ATCC_49176_IEX_mg2[u]tr
   Abiotrophia_defectiva_ATCC_49176_mg2 [extracellular space] ⇌ mg2 [compartment u]

96. Acidaminococcus_fermentans_DSM_20731_IEX_mg2[u]tr
   Acidaminococcus_fermentans_DSM_20731_mg2 [extracellular space] ⇌ mg2 [compartment u]

97. Abiotrophia_defectiva_ATCC_49176_IEX_mn2[u]tr
   Abiotrophia_defectiva_ATCC_49176_mn2 [extracellular space] ⇌ mn2 [compartment u]

98. Acidaminococcus_fermentans_DSM_20731_IEX_mn2[u]tr
   Acidaminococcus_fermentans_DSM_20731_mn2 [extracellular space] ⇌ mn2 [compartment u]

99. Abiotrophia_defectiva_ATCC_49176_IEX_mqn7[u]tr
   Abiotrophia_defectiva_ATCC_49176_mqn7 [extracellular space] ⇌ mqn7 [compartment u]

100. Abiotrophia_defectiva_ATCC_49176_IEX_na1[u]tr
   Abiotrophia_defectiva_ATCC_49176_na1 [extracellular space] ⇌ Sodium [compartment u]

101. Abiotrophia_defectiva_ATCC_49176_IEX_o2[u]tr
   Abiotrophia_defectiva_ATCC_49176_o2 [extracellular space] ⇌ O2 [compartment u]

102. Abiotrophia_defectiva_ATCC_49176_IEX_ocdca[u]tr
   Abiotrophia_defectiva_ATCC_49176_ocdca [extracellular space] ⇌ ocdca [compartment u]

103. Acidaminococcus_fermentans_DSM_20731_IEX_ocdca[u]tr
   Acidaminococcus_fermentans_DSM_20731_ocdca [extracellular space] ⇌ ocdca [compartment u]

104. Abiotrophia_defectiva_ATCC_49176_IEX_orn[u]tr
   Abiotrophia_defectiva_ATCC_49176_orn [extracellular space] ⇌ orn [compartment u]

105. Acidaminococcus_fermentans_DSM_20731_IEX_orn[u]tr
   Acidaminococcus_fermentans_DSM_20731_orn [extracellular space] ⇌ orn [compartment u]

106. Abiotrophia_defectiva_ATCC_49176_IEX_pb[u]tr
   Abiotrophia_defectiva_ATCC_49176_pb [extracellular space] ⇌ Pb [compartment u]

107. Acidaminococcus_fermentans_DSM_20731_IEX_pb[u]tr
   Acidaminococcus_fermentans_DSM_20731_pb [extracellular space] ⇌ Pb [compartment u]

108. Abiotrophia_defectiva_ATCC_49176_IEX_pheme[u]tr
   Abiotrophia_defectiva_ATCC_49176_pheme [extracellular space] ⇌ pheme [compartment u]

109. Acidaminococcus_fermentans_DSM_20731_IEX_pheme[u]tr
   Acidaminococcus_fermentans_DSM_20731_pheme [extracellular space] ⇌ pheme [compartment u]

110. Abiotrophia_defectiva_ATCC_49176_IEX_pi[u]tr
   Abiotrophia_defectiva_ATCC_49176_pi [extracellular space] ⇌ Phosphate [compartment u]

111. Abiotrophia_defectiva_ATCC_49176_IEX_pro_L[u]tr
   Abiotrophia_defectiva_ATCC_49176_pro_L [extracellular space] ⇌ pro_L [compartment u]

112. Acidaminococcus_fermentans_DSM_20731_IEX_pro_L[u]tr
   Acidaminococcus_fermentans_DSM_20731_pro_L [extracellular space] ⇌ pro_L [compartment u]

113. Abiotrophia_defectiva_ATCC_49176_IEX_rib_D[u]tr
   Abiotrophia_defectiva_ATCC_49176_rib_D [extracellular space] ⇌ rib_D [compartment u]

114. Abiotrophia_defectiva_ATCC_49176_IEX_ribflv[u]tr
   Abiotrophia_defectiva_ATCC_49176_ribflv [extracellular space] ⇌ ribflv [compartment u]

115. Acidaminococcus_fermentans_DSM_20731_IEX_ribflv[u]tr
   Acidaminococcus_fermentans_DSM_20731_ribflv [extracellular space] ⇌ ribflv [compartment u]

116. Abiotrophia_defectiva_ATCC_49176_IEX_so4[u]tr
   Abiotrophia_defectiva_ATCC_49176_so4 [extracellular space] ⇌ so4 [compartment u]

117. Acidaminococcus_fermentans_DSM_20731_IEX_so4[u]tr
   Acidaminococcus_fermentans_DSM_20731_so4 [extracellular space] ⇌ so4 [compartment u]

118. Abiotrophia_defectiva_ATCC_49176_IEX_spmd[u]tr
   Abiotrophia_defectiva_ATCC_49176_spmd [extracellular space] ⇌ spmd [compartment u]

119. Acidaminococcus_fermentans_DSM_20731_IEX_spmd[u]tr
   Acidaminococcus_fermentans_DSM_20731_spmd [extracellular space] ⇌ spmd [compartment u]

120. Abiotrophia_defectiva_ATCC_49176_IEX_taur[u]tr
   Abiotrophia_defectiva_ATCC_49176_taur [extracellular space] ⇌ taur [compartment u]

121. Acidaminococcus_fermentans_DSM_20731_IEX_taur[u]tr
   Acidaminococcus_fermentans_DSM_20731_taur [extracellular space] ⇌ taur [compartment u]

122. Abiotrophia_defectiva_ATCC_49176_IEX_thm[u]tr
   Abiotrophia_defectiva_ATCC_49176_thm [extracellular space] ⇌ thm [compartment u]

123. Acidaminococcus_fermentans_DSM_20731_IEX_thm[u]tr
   Acidaminococcus_fermentans_DSM_20731_thm [extracellular space] ⇌ thm [compartment u]

124. Abiotrophia_defectiva_ATCC_49176_IEX_trp_L[u]tr
   Abiotrophia_defectiva_ATCC_49176_trp_L [extracellular space] ⇌ trp_L [compartment u]

125. Abiotrophia_defectiva_ATCC_49176_IEX_val_L[u]tr
   Abiotrophia_defectiva_ATCC_49176_val_L [extracellular space] ⇌ val_L [compartment u]

126. Acidaminococcus_fermentans_DSM_20731_IEX_val_L[u]tr
   Acidaminococcus_fermentans_DSM_20731_val_L [extracellular space] ⇌ val_L [compartment u]

127. Abiotrophia_defectiva_ATCC_49176_IEX_xyl_D[u]tr
   Abiotrophia_defectiva_ATCC_49176_xyl_D [extracellular space] ⇌ xyl_D [compartment u]

128. Abiotrophia_defectiva_ATCC_49176_IEX_zn2[u]tr
   Abiotrophia_defectiva_ATCC_49176_zn2 [extracellular space] ⇌ zn2 [compartment u]

129. Acidaminococcus_fermentans_DSM_20731_IEX_zn2[u]tr
   Acidaminococcus_fermentans_DSM_20731_zn2 [extracellular space] ⇌ zn2 [compartment u]

130. Abiotrophia_defectiva_ATCC_49176_IEX_pnto_R[u]tr
   Abiotrophia_defectiva_ATCC_49176_pnto_R [extracellular space] ⇌ pnto_R [compartment u]

131. Abiotrophia_defectiva_ATCC_49176_IEX_cys_L[u]tr
   Abiotrophia_defectiva_ATCC_49176_cys_L [extracellular space] ⇌ cys_L [compartment u]

132. Acidaminococcus_fermentans_DSM_20731_IEX_cys_L[u]tr
   Acidaminococcus_fermentans_DSM_20731_cys_L [extracellular space] ⇌ cys_L [compartment u]

133. Abiotrophia_defectiva_ATCC_49176_IEX_ala_L[u]tr
   Abiotrophia_defectiva_ATCC_49176_ala_L [extracellular space] ⇌ ala_L [compartment u]

134. Acidaminococcus_fermentans_DSM_20731_IEX_ala_L[u]tr
   Acidaminococcus_fermentans_DSM_20731_ala_L [extracellular space] ⇌ ala_L [compartment u]

135. Abiotrophia_defectiva_ATCC_49176_IEX_asp_L[u]tr
   Abiotrophia_defectiva_ATCC_49176_asp_L [extracellular space] ⇌ asp_L [compartment u]

136. Acidaminococcus_fermentans_DSM_20731_IEX_asp_L[u]tr
   Acidaminococcus_fermentans_DSM_20731_asp_L [extracellular space] ⇌ asp_L [compartment u]

137. Abiotrophia_defectiva_ATCC_49176_IEX_his_L[u]tr
   Abiotrophia_defectiva_ATCC_49176_his_L [extracellular space] ⇌ his_L [compartment u]

138. Abiotrophia_defectiva_ATCC_49176_IEX_thr_L[u]tr
   Abiotrophia_defectiva_ATCC_49176_thr_L [extracellular space] ⇌ thr_L [compartment u]

139. Abiotrophia_defectiva_ATCC_49176_IEX_asn_L[u]tr
   Abiotrophia_defectiva_ATCC_49176_asn_L [extracellular space] ⇌ asn_L [compartment u]

140. Abiotrophia_defectiva_ATCC_49176_IEX_gln_L[u]tr
   Abiotrophia_defectiva_ATCC_49176_gln_L [extracellular space] ⇌ gln_L [compartment u]

141. Acidaminococcus_fermentans_DSM_20731_IEX_gln_L[u]tr
   Acidaminococcus_fermentans_DSM_20731_gln_L [extracellular space] ⇌ gln_L [compartment u]

142. Abiotrophia_defectiva_ATCC_49176_IEX_phe_L[u]tr
   Abiotrophia_defectiva_ATCC_49176_phe_L [extracellular space] ⇌ phe_L [compartment u]

143. Acidaminococcus_fermentans_DSM_20731_IEX_phe_L[u]tr
   Acidaminococcus_fermentans_DSM_20731_phe_L [extracellular space] ⇌ phe_L [compartment u]

144. Abiotrophia_defectiva_ATCC_49176_IEX_tyr_L[u]tr
   Abiotrophia_defectiva_ATCC_49176_tyr_L [extracellular space] ⇌ tyr_L [compartment u]

145. Acidaminococcus_fermentans_DSM_20731_IEX_tyr_L[u]tr
   Acidaminococcus_fermentans_DSM_20731_tyr_L [extracellular space] ⇌ tyr_L [compartment u]

146. Abiotrophia_defectiva_ATCC_49176_IEX_lys_L[u]tr
   Abiotrophia_defectiva_ATCC_49176_lys_L [extracellular space] ⇌ lys_L [compartment u]

147. Acidaminococcus_fermentans_DSM_20731_IEX_lys_L[u]tr
   Acidaminococcus_fermentans_DSM_20731_lys_L [extracellular space] ⇌ lys_L [compartment u]

148. Abiotrophia_defectiva_ATCC_49176_IEX_ser_L[u]tr
   Abiotrophia_defectiva_ATCC_49176_ser_L [extracellular space] ⇌ ser_L [compartment u]

149. Acidaminococcus_fermentans_DSM_20731_IEX_ser_L[u]tr
   Acidaminococcus_fermentans_DSM_20731_ser_L [extracellular space] ⇌ ser_L [compartment u]

150. Abiotrophia_defectiva_ATCC_49176_IEX_sheme[u]tr
   Abiotrophia_defectiva_ATCC_49176_sheme [extracellular space] ⇌ sheme [compartment u]

151. Acidaminococcus_fermentans_DSM_20731_IEX_sheme[u]tr
   Acidaminococcus_fermentans_DSM_20731_sheme [extracellular space] ⇌ sheme [compartment u]

152. Abiotrophia_defectiva_ATCC_49176_IEX_nac[u]tr
   Abiotrophia_defectiva_ATCC_49176_nac [extracellular space] ⇌ nac [compartment u]

153. Acidaminococcus_fermentans_DSM_20731_IEX_nac[u]tr
   Acidaminococcus_fermentans_DSM_20731_nac [extracellular space] ⇌ nac [compartment u]

154. Abiotrophia_defectiva_ATCC_49176_IEX_thymd[u]tr
   Abiotrophia_defectiva_ATCC_49176_thymd [extracellular space] ⇌ thymd [compartment u]

155. Acidaminococcus_fermentans_DSM_20731_IEX_thymd[u]tr
   Acidaminococcus_fermentans_DSM_20731_thymd [extracellular space] ⇌ thymd [compartment u]

156. Abiotrophia_defectiva_ATCC_49176_IEX_succ[u]tr
   Abiotrophia_defectiva_ATCC_49176_succ [extracellular space] ⇌ succ [compartment u]

157. Acidaminococcus_fermentans_DSM_20731_IEX_succ[u]tr
   Acidaminococcus_fermentans_DSM_20731_succ [extracellular space] ⇌ succ [compartment u]

158. Abiotrophia_defectiva_ATCC_49176_IEX_nh4[u]tr
   Abiotrophia_defectiva_ATCC_49176_nh4 [extracellular space] ⇌ Ammonium [compartment u]

159. Abiotrophia_defectiva_ATCC_49176_IEX_ac[u]tr
   Abiotrophia_defectiva_ATCC_49176_ac [extracellular space] ⇌ ac [compartment u]

160. Acidaminococcus_fermentans_DSM_20731_IEX_ac[u]tr
   Acidaminococcus_fermentans_DSM_20731_ac [extracellular space] ⇌ ac [compartment u]

161. Abiotrophia_defectiva_ATCC_49176_IEX_lac_D[u]tr
   Abiotrophia_defectiva_ATCC_49176_lac_D [extracellular space] ⇌ lac_D [compartment u]

162. Acidaminococcus_fermentans_DSM_20731_IEX_lac_D[u]tr
   Acidaminococcus_fermentans_DSM_20731_lac_D [extracellular space] ⇌ lac_D [compartment u]

163. Abiotrophia_defectiva_ATCC_49176_IEX_etoh[u]tr
   Abiotrophia_defectiva_ATCC_49176_etoh [extracellular space] ⇌ etoh [compartment u]

164. Abiotrophia_defectiva_ATCC_49176_IEX_acald[u]tr
   Abiotrophia_defectiva_ATCC_49176_acald [extracellular space] ⇌ acald [compartment u]

165. Acidaminococcus_fermentans_DSM_20731_IEX_acald[u]tr
   Acidaminococcus_fermentans_DSM_20731_acald [extracellular space] ⇌ acald [compartment u]

166. Abiotrophia_defectiva_ATCC_49176_IEX_pullulan1200[u]tr
   Abiotrophia_defectiva_ATCC_49176_pullulan1200 [extracellular space] ⇌ pullulan1200 [compartment u]

167. Abiotrophia_defectiva_ATCC_49176_IEX_sucr[u]tr
   Abiotrophia_defectiva_ATCC_49176_sucr [extracellular space] ⇌ sucr [compartment u]

168. Acidaminococcus_fermentans_DSM_20731_IEX_sucr[u]tr
   Acidaminococcus_fermentans_DSM_20731_sucr [extracellular space] ⇌ sucr [compartment u]

169. Abiotrophia_defectiva_ATCC_49176_IEX_tre[u]tr
   Abiotrophia_defectiva_ATCC_49176_tre [extracellular space] ⇌ tre [compartment u]

170. Acidaminococcus_fermentans_DSM_20731_IEX_tre[u]tr
   Acidaminococcus_fermentans_DSM_20731_tre [extracellular space] ⇌ tre [compartment u]

171. Abiotrophia_defectiva_ATCC_49176_IEX_pydx[u]tr
   Abiotrophia_defectiva_ATCC_49176_pydx [extracellular space] ⇌ pydx [compartment u]

172. Acidaminococcus_fermentans_DSM_20731_IEX_pydx[u]tr
   Acidaminococcus_fermentans_DSM_20731_pydx [extracellular space] ⇌ pydx [compartment u]

173. Abiotrophia_defectiva_ATCC_49176_IEX_dextrin[u]tr
   Abiotrophia_defectiva_ATCC_49176_dextrin [extracellular space] ⇌ Dextrin C12H20O10 [compartment u]

174. Abiotrophia_defectiva_ATCC_49176_IEX_stys[u]tr
   Abiotrophia_defectiva_ATCC_49176_stys [extracellular space] ⇌ stys [compartment u]

175. Abiotrophia_defectiva_ATCC_49176_IEX_mantr[u]tr
   Abiotrophia_defectiva_ATCC_49176_mantr [extracellular space] ⇌ mantr [compartment u]

176. Abiotrophia_defectiva_ATCC_49176_IEX_tma[u]tr
   Abiotrophia_defectiva_ATCC_49176_tma [extracellular space] ⇌ tma [compartment u]

177. Acidaminococcus_fermentans_DSM_20731_IEX_acgam[u]tr
   Acidaminococcus_fermentans_DSM_20731_acgam [extracellular space] ⇌ acgam [compartment u]

178. Acidaminococcus_fermentans_DSM_20731_IEX_akg[u]tr
   Acidaminococcus_fermentans_DSM_20731_akg [extracellular space] ⇌ akg [compartment u]

179. Acidaminococcus_fermentans_DSM_20731_IEX_h[u]tr
   Acidaminococcus_fermentans_DSM_20731_h [extracellular space] ⇌ H+ [compartment u]

180. Acidaminococcus_fermentans_DSM_20731_IEX_na1[u]tr
   Acidaminococcus_fermentans_DSM_20731_na1 [extracellular space] ⇌ Sodium [compartment u]

181. Acidaminococcus_fermentans_DSM_20731_IEX_arbt[u]tr
   Acidaminococcus_fermentans_DSM_20731_arbt [extracellular space] ⇌ arbt [compartment u]

182. Acidaminococcus_fermentans_DSM_20731_IEX_butso3[u]tr
   Acidaminococcus_fermentans_DSM_20731_butso3 [extracellular space] ⇌ butso3 [compartment u]

183. Acidaminococcus_fermentans_DSM_20731_IEX_co2[u]tr
   Acidaminococcus_fermentans_DSM_20731_co2 [extracellular space] ⇌ CO2 [compartment u]

184. Acidaminococcus_fermentans_DSM_20731_IEX_cro4[u]tr
   Acidaminococcus_fermentans_DSM_20731_cro4 [extracellular space] ⇌ cro4 [compartment u]

185. Acidaminococcus_fermentans_DSM_20731_IEX_26dap_M[u]tr
   Acidaminococcus_fermentans_DSM_20731_26dap_M [extracellular space] ⇌ 26dap_M [compartment u]

186. Acidaminococcus_fermentans_DSM_20731_IEX_ethso3[u]tr
   Acidaminococcus_fermentans_DSM_20731_ethso3 [extracellular space] ⇌ ethso3 [compartment u]

187. Acidaminococcus_fermentans_DSM_20731_IEX_Lcyst[u]tr
   Acidaminococcus_fermentans_DSM_20731_Lcyst [extracellular space] ⇌ Lcyst [compartment u]

188. Acidaminococcus_fermentans_DSM_20731_IEX_fru[u]tr
   Acidaminococcus_fermentans_DSM_20731_fru [extracellular space] ⇌ fru [compartment u]

189. Acidaminococcus_fermentans_DSM_20731_IEX_fum[u]tr
   Acidaminococcus_fermentans_DSM_20731_fum [extracellular space] ⇌ fum [compartment u]

190. Acidaminococcus_fermentans_DSM_20731_IEX_galt[u]tr
   Acidaminococcus_fermentans_DSM_20731_galt [extracellular space] ⇌ galt [compartment u]

191. Acidaminococcus_fermentans_DSM_20731_IEX_gam[u]tr
   Acidaminococcus_fermentans_DSM_20731_gam [extracellular space] ⇌ gam [compartment u]

192. Acidaminococcus_fermentans_DSM_20731_IEX_h2o[u]tr
   Acidaminococcus_fermentans_DSM_20731_h2o [extracellular space] ⇌ H2O [compartment u]

193. Acidaminococcus_fermentans_DSM_20731_IEX_hexs[u]tr
   Acidaminococcus_fermentans_DSM_20731_hexs [extracellular space] ⇌ hexs [compartment u]

194. Acidaminococcus_fermentans_DSM_20731_IEX_isetac[u]tr
   Acidaminococcus_fermentans_DSM_20731_isetac [extracellular space] ⇌ isetac [compartment u]

195. Acidaminococcus_fermentans_DSM_20731_IEX_mal_L[u]tr
   Acidaminococcus_fermentans_DSM_20731_mal_L [extracellular space] ⇌ mal_L [compartment u]

196. Acidaminococcus_fermentans_DSM_20731_IEX_man[u]tr
   Acidaminococcus_fermentans_DSM_20731_man [extracellular space] ⇌ man [compartment u]

197. Acidaminococcus_fermentans_DSM_20731_IEX_mnl[u]tr
   Acidaminococcus_fermentans_DSM_20731_mnl [extracellular space] ⇌ mnl [compartment u]

198. Acidaminococcus_fermentans_DSM_20731_IEX_mops[u]tr
   Acidaminococcus_fermentans_DSM_20731_mops [extracellular space] ⇌ MOPS C7H14NO4S [compartment u]

199. Acidaminococcus_fermentans_DSM_20731_IEX_mso3[u]tr
   Acidaminococcus_fermentans_DSM_20731_mso3 [extracellular space] ⇌ mso3 [compartment u]

200. Acidaminococcus_fermentans_DSM_20731_IEX_o2[u]tr
   Acidaminococcus_fermentans_DSM_20731_o2 [extracellular space] ⇌ O2 [compartment u]

201. Acidaminococcus_fermentans_DSM_20731_IEX_pi[u]tr
   Acidaminococcus_fermentans_DSM_20731_pi [extracellular space] ⇌ Phosphate [compartment u]

202. Acidaminococcus_fermentans_DSM_20731_IEX_salcn[u]tr
   Acidaminococcus_fermentans_DSM_20731_salcn [extracellular space] ⇌ salcn [compartment u]

203. Acidaminococcus_fermentans_DSM_20731_IEX_sbt_D[u]tr
   Acidaminococcus_fermentans_DSM_20731_sbt_D [extracellular space] ⇌ sbt_D [compartment u]

204. Acidaminococcus_fermentans_DSM_20731_IEX_sulfac[u]tr
   Acidaminococcus_fermentans_DSM_20731_sulfac [extracellular space] ⇌ sulfac [compartment u]

205. Acidaminococcus_fermentans_DSM_20731_IEX_ttdca[u]tr
   Acidaminococcus_fermentans_DSM_20731_ttdca [extracellular space] ⇌ ttdca [compartment u]

206. Acidaminococcus_fermentans_DSM_20731_IEX_ura[u]tr
   Acidaminococcus_fermentans_DSM_20731_ura [extracellular space] ⇌ ura [compartment u]

207. Acidaminococcus_fermentans_DSM_20731_IEX_xan[u]tr
   Acidaminococcus_fermentans_DSM_20731_xan [extracellular space] ⇌ xan [compartment u]

208. Acidaminococcus_fermentans_DSM_20731_IEX_cytd[u]tr
   Acidaminococcus_fermentans_DSM_20731_cytd [extracellular space] ⇌ cytd [compartment u]

209. Acidaminococcus_fermentans_DSM_20731_IEX_2obut[u]tr
   Acidaminococcus_fermentans_DSM_20731_2obut [extracellular space] ⇌ 2obut [compartment u]

210. Acidaminococcus_fermentans_DSM_20731_IEX_dcyt[u]tr
   Acidaminococcus_fermentans_DSM_20731_dcyt [extracellular space] ⇌ dcyt [compartment u]

211. Acidaminococcus_fermentans_DSM_20731_IEX_mqn8[u]tr
   Acidaminococcus_fermentans_DSM_20731_mqn8 [extracellular space] ⇌ mqn8 [compartment u]

212. Acidaminococcus_fermentans_DSM_20731_IEX_dad_2[u]tr
   Acidaminococcus_fermentans_DSM_20731_dad_2 [extracellular space] ⇌ dad_2 [compartment u]

213. Acidaminococcus_fermentans_DSM_20731_IEX_ade[u]tr
   Acidaminococcus_fermentans_DSM_20731_ade [extracellular space] ⇌ ade [compartment u]

214. Acidaminococcus_fermentans_DSM_20731_IEX_dgsn[u]tr
   Acidaminococcus_fermentans_DSM_20731_dgsn [extracellular space] ⇌ dgsn [compartment u]

215. Acidaminococcus_fermentans_DSM_20731_IEX_csn[u]tr
   Acidaminococcus_fermentans_DSM_20731_csn [extracellular space] ⇌ csn [compartment u]

216. Acidaminococcus_fermentans_DSM_20731_IEX_gua[u]tr
   Acidaminococcus_fermentans_DSM_20731_gua [extracellular space] ⇌ gua [compartment u]

217. Acidaminococcus_fermentans_DSM_20731_IEX_ins[u]tr
   Acidaminococcus_fermentans_DSM_20731_ins [extracellular space] ⇌ ins [compartment u]

218. Acidaminococcus_fermentans_DSM_20731_IEX_uri[u]tr
   Acidaminococcus_fermentans_DSM_20731_uri [extracellular space] ⇌ uri [compartment u]

219. Acidaminococcus_fermentans_DSM_20731_IEX_nh4[u]tr
   Acidaminococcus_fermentans_DSM_20731_nh4 [extracellular space] ⇌ Ammonium [compartment u]

220. Acidaminococcus_fermentans_DSM_20731_IEX_q8[u]tr
   Acidaminococcus_fermentans_DSM_20731_q8 [extracellular space] ⇌ q8 [compartment u]

221. Acidaminococcus_fermentans_DSM_20731_IEX_2dmmq8[u]tr
   Acidaminococcus_fermentans_DSM_20731_2dmmq8 [extracellular space] ⇌ 2dmmq8 [compartment u]

222. Acidaminococcus_fermentans_DSM_20731_IEX_but[u]tr
   Acidaminococcus_fermentans_DSM_20731_but [extracellular space] ⇌ but [compartment u]

223. Acidaminococcus_fermentans_DSM_20731_IEX_glutar[u]tr
   Acidaminococcus_fermentans_DSM_20731_glutar [extracellular space] ⇌ glutar [compartment u]

224. Acidaminococcus_fermentans_DSM_20731_IEX_h2[u]tr
   Acidaminococcus_fermentans_DSM_20731_h2 [extracellular space] ⇌ h2 [compartment u]

225. Acidaminococcus_fermentans_DSM_20731_IEX_ppa[u]tr
   Acidaminococcus_fermentans_DSM_20731_ppa [extracellular space] ⇌ ppa [compartment u]

226. Acidaminococcus_fermentans_DSM_20731_IEX_3mop[u]tr
   Acidaminococcus_fermentans_DSM_20731_3mop [extracellular space] ⇌ 3mop [compartment u]

227. Acidaminococcus_fermentans_DSM_20731_IEX_glyc[u]tr
   Acidaminococcus_fermentans_DSM_20731_glyc [extracellular space] ⇌ glyc [compartment u]

228. Acidaminococcus_fermentans_DSM_20731_IEX_gcald[u]tr
   Acidaminococcus_fermentans_DSM_20731_gcald [extracellular space] ⇌ gcald [compartment u]

229. Acidaminococcus_fermentans_DSM_20731_IEX_pydxn[u]tr
   Acidaminococcus_fermentans_DSM_20731_pydxn [extracellular space] ⇌ pydxn [compartment u]

230. Acidaminococcus_fermentans_DSM_20731_IEX_pydam[u]tr
   Acidaminococcus_fermentans_DSM_20731_pydam [extracellular space] ⇌ pydam [compartment u]